Valine, leucine and isoleucine degradation in an organism or community that the file does not name
Subsystem of iEhel (maureencarey/paradigm), a genome-scale metabolic model of an organism or community that the file does not name. It holds 11 reactions.
The model file names no subsystems; reactions are grouped by the subsystem or pathway that their identifiers have in BiGG, VMH, KEGG or MetaCyc, so a group may be only a fragment of its pathway.

- 2-Methyl-3-acetoacetyl-CoA + CoA -> Acetyl-CoA + Propanoyl-CoA in the cytoplasm. 2-Methylacetyl-CoA thiolase (EC 2.3.1.16, 2.3.1.9), no gene assigned.
- Acetoacetyl-CoA + Acetyl-CoA + H2O -> CoA + Hydroxymethylglutaryl CoA C27H39N7O20P3S in the cytoplasm. Hydroxymethylglutaryl-coa synthase (EC 2.3.3.10), no gene assigned.
- 4-Methyl-2-oxopentanoate + CoA + NAD+ -> CO2 + Isovaleryl-CoA + NADH in the cytoplasm. 2-oxoisovalerate dehydrogenase (acylating; 4-methyl-2-oxopentaoate) (EC 1.2.1.25), no gene assigned.
- 3-Methyl-2-oxobutanoate + CoA + NAD+ -> CO2 + Isobutyryl-CoA + NADH in the cytoplasm. 2-oxoisovalerate dehydrogenase (acylating; 3-methyl-2-oxobutanoate) (EC 1.2.1.25), no gene assigned.
- (S)-3-Methyl-2-oxopentanoate + CoA + NAD+ -> 2-Methylbutanoyl-CoA + CO2 + NADH in the cytoplasm. 2-oxoisovalerate dehydrogenase (acylating; 3-methyl-2-oxopentanoate) (EC 1.2.1.25), no gene assigned.
- 4-Methyl-2-oxopentanoate + H+ + Thiamine diphosphate -> 3-Methyl-1-hydroxybutyl-ThPP + CO2 in the cytoplasm. 3-methyl-2-oxobutanoate dehydrogenase, 4-Methyl-2-oxopentanoate transforming (EC 1.2.4.4), no gene assigned.
- 3-Methyl-1-hydroxybutyl-ThPP + Lipoamide -> S-(3-Methylbutanoyl)-dihydrolipoamide + Thiamine diphosphate in the cytoplasm. 3-methyl-2-oxobutanoate dehydrogenase, 3-Methyl-1-hydroxybutyl-ThPP transforming (EC 1.2.4.4), no gene assigned.
- 3-Methyl-2-oxobutanoate + H+ + Thiamine diphosphate -> 2-Methyl-1-hydroxypropyl-ThPP + CO2 in the cytoplasm. 3-methyl-2-oxobutanoate dehydrogenase (EC 1.2.4.4), no gene assigned.
- 2-Methyl-1-hydroxypropyl-ThPP + Lipoamide -> S-(2-Methylpropanoyl)-dihydrolipoamide + Thiamine diphosphate in the cytoplasm. 3-methyl-2-oxobutanoate dehydrogenase, 2-Methyl-1-hydroxypropyl-ThPP transforming, no gene assigned.
- (S)-3-Methyl-2-oxopentanoate + H+ + Thiamine diphosphate -> 2-Methyl-1-hydroxybutyl-ThPP + CO2 in the cytoplasm. 3-methyl-2-oxobutanoate dehydrogenase, 3-Methyl-2-oxopentanoate transforming (EC 1.2.4.4), no gene assigned.
- 2-Methyl-1-hydroxybutyl-ThPP + Lipoamide -> S-(2-Methylbutanoyl)-dihydrolipoamide + Thiamine diphosphate in the cytoplasm. 3-methyl-2-oxobutanoate dehydrogenase, 2-Methyl-1-hydroxybutyl-ThPP transforming, no gene assigned.